One subsystem of Citrobacter_portucalensis_Metacyc (JunGeng/Microbiota-D3), a genome-scale metabolic model of Citrobacter portucalensis: 3 reactions and 3 genes.

reaction | equation | compartment | EC | gene rule | PMID
glucose-1-phosphate thymidylyltransferase;dTDP-glucose pyrophosphorylase | alpha-D-glucopyranose 1-phosphate + H+ + dTTP -> dTDP-alpha-D-glucose + diphosphate | system | 2.7.7.24 | WP_079935201.1 | -
dTDP-glucose 4,6-dehydratase;dTDP-D-glucose 4,6-dehydratase;dTDP-glucose-4,6-dehydratase | dTDP-alpha-D-glucose -> dTDP-4-dehydro-6-deoxy-alpha-D-glucopyranose + H2O | system | 4.2.1.46 | WP_079935202.1 | -
dTDP-(2R,6S)-6-hydroxy-2-methyl-3-oxo-3,6-dihydro-2H-pyran-4-olate 3-ketoreductase (dTDP-4-dehydro-2,6-dideoxy-alpha-D-allose-forming) | dTDP-2,6-dideoxy-D-glycero-hex-2-enos-4-ulose + NADH-P-OR-NOP + 2 H+ -> dTDP-4-dehydro-2,6-dideoxy-alpha-D-allose + NAD(P)+ | system | - | LY264_RS04480 | 18345667

Subsystem: dTDP-L-mycarose biosynthesis